modelSCE_Inulinase (edkerk/pcSecYeastSpecies): Reactions with no subsystem (part 31 of 128)
Organism: Saccharomyces cerevisiae S288C
21267 reactions and 874 genes.

- 70 H2O + 70 ATP + YDR503C_misf2 → 70 H+ + 70 phosphate + 70 ADP + YDR503C_misfolding_acc in the endoplasmic reticulum. YDR503C cycle accumulation sec acc kar2p complex, no gene assigned.
- YDR503C_misf_G6 → YDR503C_misfolding in the cytoplasm. YDR503C ERAD sec Dsk2p Rad23p Uba1p complex, no gene assigned.
- YDR503C_misfolding → YDR503C_subunit in the cytoplasm. YDR503C_degradation_misfolding_c, no gene assigned.
- 328 H2O + 328 ATP + YDR503C_subunit → 328 H+ + 328 phosphate + 6 L-glutamate + 9 L-methionine + 7 L-alanine + 4 L-glutamine + 328 ADP + 15 L-aspartate + 12 L-glycine + 14 L-arginine + 10 L-asparagine + 23 L-serine + 10 L-cysteine + 6 L-histidine + 22 L-isoleucine + 11 L-proline + 13 L-threonine + 7 L-tryptophan + 6 L-tyrosine + 33 L-leucine + 12 L-lysine + 13 L-phenylalanine + 21 L-valine in the cytoplasm. r_YDR503C_subunit_degradation, no gene assigned.
- H2O + GTP + YDR503C → H+ + phosphate + GDP + YDR503C_COP_coated in the endoplasmic reticulum. YDR503C_COPII_TransM_ERGL1B_sec_Sec12p_Sar1p_Sec23p_Sec24p_Bet1p_Bos1p_complex Pre budding complex forming for soluble proteins, no gene assigned.
- YDR503C → YDR503C_mature in the Golgi. YDR503C Mature, no gene assigned.
- YDR508C_peptide → YDR508C_folding in the mitochondrion. YDR508C folding into m, no gene assigned.
- YDR508C_folding → YDR508C_misfolding in the mitochondrion. YDR508C Misfolding, no gene assigned.
- YDR508C_misfolding → YDR508C_subunit in the mitochondrion. YDR508C Misfolding, no gene assigned.
- 3.6 H2O + 3.6 ATP + YDR513W → 3.6 H+ + 3.6 phosphate + 3.6 ADP + YDR513W_Kar2ATPcplx in the endoplasmic reticulum. YDR513W_DSB_PDI_BIP_NEFS_complex Formation of folding complex with Kar2ATP and disulfide bond formation, no gene assigned.
- YDR513W_DSB_misf_G6 → YDR513W_misfolding in the cytoplasm. YDR513W DSB ERAD sec Dsk2p Rad23p Uba1p complex, no gene assigned.
- YDR513W_misfolding → YDR513W_subunit in the cytoplasm. YDR513W_degradation_misfolding_c, no gene assigned.
- 158 H2O + 158 ATP + YDR513W_subunit → 158 H+ + 158 phosphate + 10 L-glutamate + 3 L-methionine + 8 L-alanine + 6 L-glutamine + 158 ADP + 4 L-aspartate + 7 L-glycine + 2 L-arginine + 6 L-asparagine + 8 L-serine + 2 L-cysteine + 2 L-histidine + 8 L-isoleucine + 5 L-proline + 8 L-threonine + 3 L-tyrosine + 13 L-leucine + 14 L-lysine + 4 L-phenylalanine + 10 L-valine in the cytoplasm. r_YDR513W_subunit_degradation, no gene assigned.
- YDR513W_DSB → YDR513W_DSB_mature in the Golgi. YDR513W_DSB Mature, no gene assigned.
- YDR529C_peptide → YDR529C_folding in the mitochondrion. YDR529C folding into m, no gene assigned.
- YDR529C_folding → YDR529C_misfolding in the mitochondrion. YDR529C Misfolding, no gene assigned.
- YDR529C_misfolding → YDR529C_subunit in the mitochondrion. YDR529C Misfolding, no gene assigned.
- YDR530C_peptide → YDR530C_folding in the nucleus. YDR530C folding into n, no gene assigned.
- YDR530C_folding → YDR530C_misfolding in the nucleus. YDR530C Misfolding, no gene assigned.
- YDR530C_misfolding → YDR530C_subunit in the nucleus. YDR530C Misfolding, no gene assigned.
- YDR536W_misfolding → YDR536W_subunit in the cytoplasm. YDR536W_degradation_misfolding_c, no gene assigned.
- 739 H2O + 739 ATP + YDR536W_subunit → 739 H+ + 739 phosphate + 31 L-glutamate + 16 L-methionine + 43 L-alanine + 18 L-glutamine + 739 ADP + 22 L-aspartate + 46 L-glycine + 24 L-arginine + 27 L-asparagine + 46 L-serine + 9 L-cysteine + 8 L-histidine + 41 L-isoleucine + 15 L-proline + 40 L-threonine + 10 L-tryptophan + 20 L-tyrosine + 53 L-leucine + 25 L-lysine + 45 L-phenylalanine + 31 L-valine in the cytoplasm. r_YDR536W_subunit_degradation, no gene assigned.
- 2 GDP-alpha-D-mannose + YDR536W_M8 → 2 GDP + YDR536W_M8_GNG_G1 in the Golgi. YDR536W M8 GLNG Golgi N linked glycosylation I sec Och1p complex, no gene assigned.
- 18 GDP-alpha-D-mannose + YDR536W_M8_GNG_G1 → 18 GDP + YDR536W_M8_GNG_G2 in the Golgi. YDR536W M8 GLNG Golgi N linked glycosylation II sec MPOLI complex, no gene assigned.
- 60 GDP-alpha-D-mannose + YDR536W_M8_GNG_G2 → 60 GDP + YDR536W_M8_GNG_G3 in the Golgi. YDR536W M8 GLNG Golgi N linked glycosylation III sec MPoLII complex, no gene assigned.
- 2 GDP-alpha-D-mannose + YDR536W_M8_GNG_G3 → 2 GDP + YDR536W_M8_GNG_G4 in the Golgi. YDR536W M8 GLNG Golgi N linked glycosylation II sec Mnn1p Mnn2p Mnn5p complex, no gene assigned.
- YDR536W_M8_GNG_G4 → YDR536W_M8_GNG_G4_mature in the Golgi. YDR536W_M8_GNG_G4 Mature, no gene assigned.
- YDR538W_peptide → YDR538W_folding in the mitochondrion. YDR538W folding into m, no gene assigned.
- YDR538W_folding → YDR538W_misfolding in the mitochondrion. YDR538W Misfolding, no gene assigned.
- YDR538W_misfolding → YDR538W_subunit in the mitochondrion. YDR538W Misfolding, no gene assigned.
- 9 H2O + 9 ATP + YEL004W → 9 H+ + 9 phosphate + 9 ADP + YEL004W_misf in the endoplasmic reticulum. YEL004W ERAD misfold sec Kar2p complex, no gene assigned.
- YEL004W_misf → YEL004W_misf_G1 in the endoplasmic reticulum. YEL004W_ERAD2B, no gene assigned.
- YEL004W_misf_G1 → YEL004W_misf_G2 in the endoplasmic reticulum. YEL004W_ER no real function3, no gene assigned.
- YEL004W_misf_G2 → YEL004W_misf_G3 in the endoplasmic reticulum. YEL004W_ER no real function4, no gene assigned.
- YEL004W_misf_G3 → YEL004W_misf_G4 in the endoplasmic reticulum. YEL004W_GPImisfoldII, no gene assigned.
- YEL004W_misf_G4 → YEL004W_misf_G5 in the endoplasmic reticulum. YEL004W sec Cue1p Ubc6p Ubc7p Hrd1p Hrd3p Der1p complex, no gene assigned.
- YEL004W_misf_G4 → YEL004W_misf_G5 in the endoplasmic reticulum. YEL004W_ERADM2_sec_Cue1p_Ubc6p_Ubc7p_Doa10p_complex, no gene assigned.
- YEL004W_misf → YEL004W_misf2 in the endoplasmic reticulum. YEL004W_cycle_accumulation, no gene assigned.
- 90 H2O + 90 ATP + YEL004W_misf2 → 90 H+ + 90 phosphate + 90 ADP + YEL004W_misfolding_acc in the endoplasmic reticulum. YEL004W cycle accumulation sec acc kar2p complex, no gene assigned.
- YEL004W_misf_G6 → YEL004W_misfolding in the cytoplasm. YEL004W ERAD sec Dsk2p Rad23p Uba1p complex, no gene assigned.
- YEL004W_misfolding → YEL004W_subunit in the cytoplasm. YEL004W_degradation_misfolding_c, no gene assigned.
- 417 H2O + 417 ATP + YEL004W_subunit → 417 H+ + 417 phosphate + 9 L-glutamate + 4 L-methionine + 9 L-alanine + 11 L-glutamine + 417 ADP + 8 L-aspartate + 16 L-glycine + 12 L-arginine + 17 L-asparagine + 27 L-serine + 7 L-cysteine + 7 L-histidine + 29 L-isoleucine + 9 L-proline + 23 L-threonine + 3 L-tryptophan + 16 L-tyrosine + 44 L-leucine + 21 L-lysine + 30 L-phenylalanine + 20 L-valine in the cytoplasm. r_YEL004W_subunit_degradation, no gene assigned.
- H2O + GTP + YEL004W → H+ + phosphate + GDP + YEL004W_COP_coated in the endoplasmic reticulum. YEL004W_COPII_TransM_ERGL1B_sec_Sec12p_Sar1p_Sec23p_Sec24p_Bet1p_Bos1p_complex Pre budding complex forming for soluble proteins, no gene assigned.
- YEL004W → YEL004W_mature in the Golgi. YEL004W Mature, no gene assigned.
- YEL004W_mature → YEL004W_folding in the endoplasmic reticulum. YEL004W_mature_GLER3_final demand, no gene assigned.
- YEL006W_peptide → YEL006W_folding in the mitochondrion. YEL006W folding into m, no gene assigned.
- YEL006W_folding → YEL006W_misfolding in the mitochondrion. YEL006W Misfolding, no gene assigned.
- YEL006W_misfolding → YEL006W_subunit in the mitochondrion. YEL006W Misfolding, no gene assigned.
- H2O + ATP + YEL017C_A → H+ + phosphate + ADP + YEL017C_A_misf in the endoplasmic reticulum. YEL017C A ERAD misfold sec Kar2p complex, no gene assigned.
- YEL017C_A_misf → YEL017C_A_misf_G1 in the endoplasmic reticulum. YEL017C_A_ERAD2B, no gene assigned.
- YEL017C_A_misf_G1 → YEL017C_A_misf_G2 in the endoplasmic reticulum. YEL017C_A_ER no real function3, no gene assigned.
- YEL017C_A_misf_G2 → YEL017C_A_misf_G3 in the endoplasmic reticulum. YEL017C_A_ER no real function4, no gene assigned.
- YEL017C_A_misf_G3 → YEL017C_A_misf_G4 in the endoplasmic reticulum. YEL017C A GPImisfoldII, no gene assigned.
- YEL017C_A_misf_G4 → YEL017C_A_misf_G5 in the endoplasmic reticulum. YEL017C_A_Survaliancecplx formation of misfoled protein_Yos9p_Hrd3p_Hrd1p_Usa1p_Der1p, no gene assigned.
- YEL017C_A_misf → YEL017C_A_misf2 in the endoplasmic reticulum. YEL017C_A_cycle_accumulation, no gene assigned.
- 10 H2O + 10 ATP + YEL017C_A_misf2 → 10 H+ + 10 phosphate + 10 ADP + YEL017C_A_misfolding_acc in the endoplasmic reticulum. YEL017C A cycle accumulation sec acc kar2p complex, no gene assigned.
- YEL017C_A_misf_G6 → YEL017C_A_misfolding in the cytoplasm. YEL017C A ERAD sec Dsk2p Rad23p Uba1p complex, no gene assigned.
- YEL017C_A_misfolding → YEL017C_A_subunit in the cytoplasm. YEL017C_A_degradation_misfolding_c, no gene assigned.
- 28 H2O + 28 ATP + YEL017C_A_subunit → 28 H+ + 28 phosphate + L-methionine + 2 L-alanine + 3 L-glutamine + 28 ADP + L-glycine + 4 L-arginine + L-serine + 5 L-isoleucine + L-threonine + L-tryptophan + L-tyrosine + L-leucine + L-lysine + L-phenylalanine in the cytoplasm. r_YEL017C_A_subunit_degradation, no gene assigned.
- H2O + GTP + YEL017C_A → H+ + phosphate + GDP + YEL017C_A_COP_coated in the endoplasmic reticulum. YEL017C_A_COPII_TransM_ERGL1B_sec_Sec12p_Sar1p_Sec23p_Sec24p_Bet1p_Bos1p_complex Pre budding complex forming for soluble proteins, no gene assigned.
- YEL017C_A → YEL017C_A_mature in the Golgi. YEL017C_A Mature, no gene assigned.
- 5.4 H2O + 5.4 ATP + YEL024W → 5.4 H+ + 5.4 phosphate + 5.4 ADP + YEL024W_Kar2ATPcplx in the endoplasmic reticulum. YEL024W_DSB_PDI_BIP_NEFS_complex Formation of folding complex with Kar2ATP and disulfide bond formation, no gene assigned.
- YEL024W_DSB_misf_G6 → YEL024W_misfolding in the cytoplasm. YEL024W DSB ERAD sec Dsk2p Rad23p Uba1p complex, no gene assigned.
- YEL024W_misfolding → YEL024W_subunit in the cytoplasm. YEL024W_degradation_misfolding_c, no gene assigned.
- 279 H2O + 279 ATP + YEL024W_subunit → 279 H+ + 279 phosphate + 8 L-glutamate + 9 L-methionine + 18 L-alanine + 5 L-glutamine + 279 ADP + 14 L-aspartate + 18 L-glycine + 9 L-arginine + 7 L-asparagine + 18 L-serine + 5 L-cysteine + 5 L-histidine + 13 L-isoleucine + 12 L-proline + 11 L-threonine + 3 L-tryptophan + 5 L-tyrosine + 17 L-leucine + 15 L-lysine + 8 L-phenylalanine + 16 L-valine in the cytoplasm. r_YEL024W_subunit_degradation, no gene assigned.
- YEL024W_DSB → YEL024W_DSB_mature in the Golgi. YEL024W_DSB Mature, no gene assigned.
- 4 H2O + 4 ATP + YEL027W → 4 H+ + 4 phosphate + 4 ADP + YEL027W_misf in the endoplasmic reticulum. YEL027W ERAD misfold sec Kar2p complex, no gene assigned.
- YEL027W_misf → YEL027W_misf_G1 in the endoplasmic reticulum. YEL027W_ERAD2B, no gene assigned.
- YEL027W_misf_G1 → YEL027W_misf_G2 in the endoplasmic reticulum. YEL027W_ER no real function3, no gene assigned.
- YEL027W_misf_G2 → YEL027W_misf_G3 in the endoplasmic reticulum. YEL027W_ER no real function4, no gene assigned.
- YEL027W_misf_G3 → YEL027W_misf_G4 in the endoplasmic reticulum. YEL027W_GPImisfoldII, no gene assigned.
- YEL027W_misf_G4 → YEL027W_misf_G5 in the endoplasmic reticulum. YEL027W_Survaliancecplx formation of misfoled protein_Yos9p_Hrd3p_Hrd1p_Usa1p_Der1p, no gene assigned.
- YEL027W_misf → YEL027W_misf2 in the endoplasmic reticulum. YEL027W_cycle_accumulation, no gene assigned.
- 40 H2O + 40 ATP + YEL027W_misf2 → 40 H+ + 40 phosphate + 40 ADP + YEL027W_misfolding_acc in the endoplasmic reticulum. YEL027W cycle accumulation sec acc kar2p complex, no gene assigned.
- YEL027W_misf_G6 → YEL027W_misfolding in the cytoplasm. YEL027W ERAD sec Dsk2p Rad23p Uba1p complex, no gene assigned.
- YEL027W_misfolding → YEL027W_subunit in the cytoplasm. YEL027W_degradation_misfolding_c, no gene assigned.
- 180 H2O + 180 ATP + YEL027W_subunit → 180 H+ + 180 phosphate + L-glutamate + 3 L-methionine + 15 L-alanine + 6 L-glutamine + 180 ADP + 3 L-aspartate + 20 L-glycine + 4 L-arginine + 2 L-asparagine + 9 L-serine + 4 L-cysteine + 14 L-isoleucine + 3 L-proline + 5 L-threonine + 5 L-tyrosine + 21 L-leucine + 3 L-lysine + 6 L-phenylalanine + 16 L-valine in the cytoplasm. r_YEL027W_subunit_degradation, no gene assigned.
- H2O + GTP + YEL027W → H+ + phosphate + GDP + YEL027W_COP_coated in the endoplasmic reticulum. YEL027W_COPII_TransM_ERGL1B_sec_Sec12p_Sar1p_Sec23p_Sec24p_Bet1p_Bos1p_complex Pre budding complex forming for soluble proteins, no gene assigned.
- YEL027W → YEL027W_mature in the Golgi. YEL027W Mature, no gene assigned.
- 30 H2O + 30 ATP + YEL031W → 30 H+ + 30 phosphate + 30 ADP + YEL031W_misf in the endoplasmic reticulum. YEL031W ERAD misfold sec Kar2p complex, no gene assigned.
- YEL031W_misf → YEL031W_misf_G1 in the endoplasmic reticulum. YEL031W_ERAD2B, no gene assigned.
- YEL031W_misf_G1 → YEL031W_misf_G2 in the endoplasmic reticulum. YEL031W_ER no real function3, no gene assigned.
- YEL031W_misf_G2 → YEL031W_misf_G3 in the endoplasmic reticulum. YEL031W_ER no real function4, no gene assigned.
- YEL031W_misf_G3 → YEL031W_misf_G4 in the endoplasmic reticulum. YEL031W_GPImisfoldII, no gene assigned.
- YEL031W_misf_G4 → YEL031W_misf_G5 in the endoplasmic reticulum. YEL031W_Survaliancecplx formation of misfoled protein_Yos9p_Hrd3p_Hrd1p_Usa1p_Der1p, no gene assigned.
- YEL031W_misf → YEL031W_misf2 in the endoplasmic reticulum. YEL031W_cycle_accumulation, no gene assigned.
- 300 H2O + 300 ATP + YEL031W_misf2 → 300 H+ + 300 phosphate + 300 ADP + YEL031W_misfolding_acc in the endoplasmic reticulum. YEL031W cycle accumulation sec acc kar2p complex, no gene assigned.
- YEL031W_misf_G6 → YEL031W_misfolding in the cytoplasm. YEL031W ERAD sec Dsk2p Rad23p Uba1p complex, no gene assigned.
- YEL031W_misfolding → YEL031W_subunit in the cytoplasm. YEL031W_degradation_misfolding_c, no gene assigned.
- 1579 H2O + 1579 ATP + YEL031W_subunit → 1579 H+ + 1579 phosphate + 75 L-glutamate + 32 L-methionine + 93 L-alanine + 41 L-glutamine + 1579 ADP + 61 L-aspartate + 72 L-glycine + 44 L-arginine + 46 L-asparagine + 89 L-serine + 13 L-cysteine + 21 L-histidine + 83 L-isoleucine + 63 L-proline + 68 L-threonine + 12 L-tryptophan + 35 L-tyrosine + 136 L-leucine + 82 L-lysine + 69 L-phenylalanine + 81 L-valine in the cytoplasm. r_YEL031W_subunit_degradation, no gene assigned.
- H2O + GTP + YEL031W → H+ + phosphate + GDP + YEL031W_COP_coated in the endoplasmic reticulum. YEL031W_COPII_TransM_ERGL1B_sec_Sec12p_Sar1p_Sec23p_Sec24p_Bet1p_Bos1p_complex Pre budding complex forming for soluble proteins, no gene assigned.
- YEL031W → YEL031W_mature in the Golgi. YEL031W Mature, no gene assigned.
- YEL039C_peptide → YEL039C_folding in the mitochondrion. YEL039C folding into m, no gene assigned.
- YEL039C_folding → YEL039C_misfolding in the mitochondrion. YEL039C Misfolding, no gene assigned.
- YEL039C_misfolding → YEL039C_subunit in the mitochondrion. YEL039C Misfolding, no gene assigned.
- YEL042W_misfolding → YEL042W_subunit in the cytoplasm. YEL042W_degradation_misfolding_c, no gene assigned.
- 646 H2O + 646 ATP + YEL042W_subunit → 646 H+ + 646 phosphate + 31 L-glutamate + 7 L-methionine + 28 L-alanine + 14 L-glutamine + 646 ADP + 34 L-aspartate + 37 L-glycine + 13 L-arginine + 24 L-asparagine + 43 L-serine + 11 L-cysteine + 9 L-histidine + 28 L-isoleucine + 32 L-proline + 32 L-threonine + 4 L-tryptophan + 15 L-tyrosine + 51 L-leucine + 35 L-lysine + 21 L-phenylalanine + 29 L-valine in the cytoplasm. r_YEL042W_subunit_degradation, no gene assigned.
- 3 GDP-alpha-D-mannose + YEL042W_M8 → 3 GDP + YEL042W_M8_GNG_G1 in the Golgi. YEL042W M8 GLNG Golgi N linked glycosylation I sec Och1p complex, no gene assigned.
- 27 GDP-alpha-D-mannose + YEL042W_M8_GNG_G1 → 27 GDP + YEL042W_M8_GNG_G2 in the Golgi. YEL042W M8 GLNG Golgi N linked glycosylation II sec MPOLI complex, no gene assigned.
- 90 GDP-alpha-D-mannose + YEL042W_M8_GNG_G2 → 90 GDP + YEL042W_M8_GNG_G3 in the Golgi. YEL042W M8 GLNG Golgi N linked glycosylation III sec MPoLII complex, no gene assigned.
- 3 GDP-alpha-D-mannose + YEL042W_M8_GNG_G3 → 3 GDP + YEL042W_M8_GNG_G4 in the Golgi. YEL042W M8 GLNG Golgi N linked glycosylation II sec Mnn1p Mnn2p Mnn5p complex, no gene assigned.
- YEL042W_M8_GNG_G4 → YEL042W_M8_GNG_G4_mature in the Golgi. YEL042W_M8_GNG_G4 Mature, no gene assigned.
- 6 H2O + 6 ATP + YEL051W → 6 H+ + 6 phosphate + 6 ADP + YEL051W_misf in the endoplasmic reticulum. YEL051W ERAD misfold sec Kar2p complex, no gene assigned.
- YEL051W_misf → YEL051W_misf_G1 in the endoplasmic reticulum. YEL051W_ERAD2B, no gene assigned.
- YEL051W_misf_G1 → YEL051W_misf_G2 in the endoplasmic reticulum. YEL051W_ER no real function3, no gene assigned.
- YEL051W_misf_G2 → YEL051W_misf_G3 in the endoplasmic reticulum. YEL051W_ER no real function4, no gene assigned.
- YEL051W_misf_G3 → YEL051W_misf_G4 in the endoplasmic reticulum. YEL051W_GPImisfoldII, no gene assigned.
- YEL051W_misf_G4 → YEL051W_misf_G5 in the endoplasmic reticulum. YEL051W_Survaliancecplx formation of misfoled protein_Yos9p_Hrd3p_Hrd1p_Usa1p_Der1p, no gene assigned.
- YEL051W_misf → YEL051W_misf2 in the endoplasmic reticulum. YEL051W_cycle_accumulation, no gene assigned.
- 60 H2O + 60 ATP + YEL051W_misf2 → 60 H+ + 60 phosphate + 60 ADP + YEL051W_misfolding_acc in the endoplasmic reticulum. YEL051W cycle accumulation sec acc kar2p complex, no gene assigned.
- YEL051W_misf_G6 → YEL051W_misfolding in the cytoplasm. YEL051W ERAD sec Dsk2p Rad23p Uba1p complex, no gene assigned.
- YEL051W_misfolding → YEL051W_subunit in the cytoplasm. YEL051W_degradation_misfolding_c, no gene assigned.
- 332 H2O + 332 ATP + YEL051W_subunit → 332 H+ + 332 phosphate + 27 L-glutamate + 7 L-methionine + 22 L-alanine + 17 L-glutamine + 332 ADP + 15 L-aspartate + 13 L-glycine + 21 L-arginine + 10 L-asparagine + 14 L-serine + L-histidine + 15 L-isoleucine + 4 L-proline + 16 L-threonine + 8 L-tyrosine + 20 L-leucine + 19 L-lysine + 9 L-phenylalanine + 19 L-valine in the cytoplasm. r_YEL051W_subunit_degradation, no gene assigned.
- H2O + GTP + YEL051W → H+ + phosphate + GDP + YEL051W_COP_coated in the endoplasmic reticulum. YEL051W_s_COPII_normal_ERGL1A_sec_Sec12p_Sar1p_Sec23p_Sec24p_Erv29p_Bet1p_Bos1p_complex Pre budding complex forming for soluble proteins, no gene assigned.
- YEL051W → YEL051W_mature in the Golgi. YEL051W Mature, no gene assigned.
- YEL058W_peptide → YEL058W_folding in the nucleus. YEL058W folding into n, no gene assigned.
- YEL058W_folding → YEL058W_misfolding in the nucleus. YEL058W Misfolding, no gene assigned.
- YEL058W_misfolding → YEL058W_subunit in the nucleus. YEL058W Misfolding, no gene assigned.
- 15 H2O + 15 ATP + YEL063C → 15 H+ + 15 phosphate + 15 ADP + YEL063C_misf in the endoplasmic reticulum. YEL063C ERAD misfold sec Kar2p complex, no gene assigned.
- YEL063C_misf → YEL063C_misf_G1 in the endoplasmic reticulum. YEL063C_ERAD2B, no gene assigned.
- YEL063C_misf_G1 → YEL063C_misf_G2 in the endoplasmic reticulum. YEL063C_ER no real function3, no gene assigned.
- YEL063C_misf_G2 → YEL063C_misf_G3 in the endoplasmic reticulum. YEL063C_ER no real function4, no gene assigned.
- YEL063C_misf_G3 → YEL063C_misf_G4 in the endoplasmic reticulum. YEL063C_GPImisfoldII, no gene assigned.
- YEL063C_misf_G4 → YEL063C_misf_G5 in the endoplasmic reticulum. YEL063C_Survaliancecplx formation of misfoled protein_Yos9p_Hrd3p_Hrd1p_Usa1p_Der1p, no gene assigned.
- YEL063C_misf → YEL063C_misf2 in the endoplasmic reticulum. YEL063C_cycle_accumulation, no gene assigned.
- 150 H2O + 150 ATP + YEL063C_misf2 → 150 H+ + 150 phosphate + 150 ADP + YEL063C_misfolding_acc in the endoplasmic reticulum. YEL063C cycle accumulation sec acc kar2p complex, no gene assigned.
- YEL063C_misf_G6 → YEL063C_misfolding in the cytoplasm. YEL063C ERAD sec Dsk2p Rad23p Uba1p complex, no gene assigned.
- YEL063C_misfolding → YEL063C_subunit in the cytoplasm. YEL063C_degradation_misfolding_c, no gene assigned.
- 767 H2O + 767 ATP + YEL063C_subunit → 767 H+ + 767 phosphate + 28 L-glutamate + 14 L-methionine + 50 L-alanine + 12 L-glutamine + 767 ADP + 19 L-aspartate + 49 L-glycine + 22 L-arginine + 20 L-asparagine + 41 L-serine + 5 L-cysteine + 8 L-histidine + 57 L-isoleucine + 25 L-proline + 38 L-threonine + 16 L-tryptophan + 21 L-tyrosine + 46 L-leucine + 29 L-lysine + 50 L-phenylalanine + 41 L-valine in the cytoplasm. r_YEL063C_subunit_degradation, no gene assigned.
- H2O + GTP + YEL063C → H+ + phosphate + GDP + YEL063C_COP_coated in the endoplasmic reticulum. YEL063C_COPII_TransM_ERGL1B_sec_Sec12p_Sar1p_Sec23p_Sec24p_Bet1p_Bos1p_complex Pre budding complex forming for soluble proteins, no gene assigned.
- YEL063C → YEL063C_mature in the Golgi. YEL063C Mature, no gene assigned.
- 14 H2O + 14 ATP + YEL069C → 14 H+ + 14 phosphate + 14 ADP + YEL069C_misf in the endoplasmic reticulum. YEL069C ERAD misfold sec Kar2p complex, no gene assigned.
- YEL069C_misf → YEL069C_misf_G1 in the endoplasmic reticulum. YEL069C_ERAD2B, no gene assigned.
- YEL069C_misf_G1 → YEL069C_misf_G2 in the endoplasmic reticulum. YEL069C_ER no real function3, no gene assigned.
- YEL069C_misf_G2 → YEL069C_misf_G3 in the endoplasmic reticulum. YEL069C_ER no real function4, no gene assigned.
- YEL069C_misf_G3 → YEL069C_misf_G4 in the endoplasmic reticulum. YEL069C_GPImisfoldII, no gene assigned.
- YEL069C_misf_G4 → YEL069C_misf_G5 in the endoplasmic reticulum. YEL069C_Survaliancecplx formation of misfoled protein_Yos9p_Hrd3p_Hrd1p_Usa1p_Der1p, no gene assigned.
- YEL069C_misf → YEL069C_misf2 in the endoplasmic reticulum. YEL069C_cycle_accumulation, no gene assigned.
- 140 H2O + 140 ATP + YEL069C_misf2 → 140 H+ + 140 phosphate + 140 ADP + YEL069C_misfolding_acc in the endoplasmic reticulum. YEL069C cycle accumulation sec acc kar2p complex, no gene assigned.
- YEL069C_misf_G6 → YEL069C_misfolding in the cytoplasm. YEL069C ERAD sec Dsk2p Rad23p Uba1p complex, no gene assigned.
- YEL069C_misfolding → YEL069C_subunit in the cytoplasm. YEL069C_degradation_misfolding_c, no gene assigned.
- 733 H2O + 733 ATP + YEL069C_subunit → 733 H+ + 733 phosphate + 27 L-glutamate + 17 L-methionine + 36 L-alanine + 13 L-glutamine + 733 ADP + 21 L-aspartate + 53 L-glycine + 19 L-arginine + 17 L-asparagine + 44 L-serine + 14 L-cysteine + 6 L-histidine + 48 L-isoleucine + 22 L-proline + 25 L-threonine + 13 L-tryptophan + 25 L-tyrosine + 53 L-leucine + 29 L-lysine + 40 L-phenylalanine + 43 L-valine in the cytoplasm. r_YEL069C_subunit_degradation, no gene assigned.
- H2O + GTP + YEL069C → H+ + phosphate + GDP + YEL069C_COP_coated in the endoplasmic reticulum. YEL069C_COPII_TransM_ERGL1B_sec_Sec12p_Sar1p_Sec23p_Sec24p_Bet1p_Bos1p_complex Pre budding complex forming for soluble proteins, no gene assigned.
- YEL069C → YEL069C_mature in the Golgi. YEL069C Mature, no gene assigned.
- 16 H2O + 16 ATP + YER005W → 16 H+ + 16 phosphate + 16 ADP + YER005W_misf in the endoplasmic reticulum. YER005W ERAD misfold sec Kar2p complex, no gene assigned.
- YER005W_misf → YER005W_misf_G1 in the endoplasmic reticulum. YER005W_ERAD2B, no gene assigned.
- YER005W_misf_G1 → YER005W_misf_G2 in the endoplasmic reticulum. YER005W_ER no real function3, no gene assigned.
- YER005W_misf_G2 → YER005W_misf_G3 in the endoplasmic reticulum. YER005W_ER no real function4, no gene assigned.
- YER005W_misf_G3 → YER005W_misf_G4 in the endoplasmic reticulum. YER005W_GPImisfoldII, no gene assigned.
- YER005W_misf_G4 → YER005W_misf_G5 in the endoplasmic reticulum. YER005W_Survaliancecplx formation of misfoled protein_Yos9p_Hrd3p_Hrd1p_Usa1p_Der1p, no gene assigned.
- YER005W_misf → YER005W_misf2 in the endoplasmic reticulum. YER005W_cycle_accumulation, no gene assigned.
- 160 H2O + 160 ATP + YER005W_misf2 → 160 H+ + 160 phosphate + 160 ADP + YER005W_misfolding_acc in the endoplasmic reticulum. YER005W cycle accumulation sec acc kar2p complex, no gene assigned.
- YER005W_misf_G6 → YER005W_misfolding in the cytoplasm. YER005W ERAD sec Dsk2p Rad23p Uba1p complex, no gene assigned.
- YER005W_misfolding → YER005W_subunit in the cytoplasm. YER005W_degradation_misfolding_c, no gene assigned.
- 819 H2O + 819 ATP + YER005W_subunit → 819 H+ + 819 phosphate + 33 L-glutamate + 14 L-methionine + 33 L-alanine + 24 L-glutamine + 819 ADP + 49 L-aspartate + 42 L-glycine + 35 L-arginine + 36 L-asparagine + 57 L-serine + 11 L-cysteine + 17 L-histidine + 40 L-isoleucine + 26 L-proline + 27 L-threonine + 11 L-tryptophan + 18 L-tyrosine + 57 L-leucine + 35 L-lysine + 45 L-phenylalanine + 21 L-valine in the cytoplasm. r_YER005W_subunit_degradation, no gene assigned.
- H2O + GTP + YER005W → H+ + phosphate + GDP + YER005W_COP_coated in the endoplasmic reticulum. YER005W_COPII_TransM_ERGL1B_sec_Sec12p_Sar1p_Sec23p_Sec24p_Bet1p_Bos1p_complex Pre budding complex forming for soluble proteins, no gene assigned.
- YER005W → YER005W_mature in the Golgi. YER005W Mature, no gene assigned.
- YER014W_peptide → YER014W_folding in the mitochondrion. YER014W folding into m, no gene assigned.
- YER014W_folding → YER014W_misfolding in the mitochondrion. YER014W Misfolding, no gene assigned.
- YER014W_misfolding → YER014W_subunit in the mitochondrion. YER014W Misfolding, no gene assigned.
- 12 H2O + 12 ATP + YER019W → 12 H+ + 12 phosphate + 12 ADP + YER019W_misf in the endoplasmic reticulum. YER019W ERAD misfold sec Kar2p complex, no gene assigned.
- YER019W_misf → YER019W_misf_G1 in the endoplasmic reticulum. YER019W_ERAD2B, no gene assigned.
- YER019W_misf_G1 → YER019W_misf_G2 in the endoplasmic reticulum. YER019W_ER no real function3, no gene assigned.
- YER019W_misf_G2 → YER019W_misf_G3 in the endoplasmic reticulum. YER019W_ER no real function4, no gene assigned.
- YER019W_misf_G3 → YER019W_misf_G4 in the endoplasmic reticulum. YER019W_GPImisfoldII, no gene assigned.
- YER019W_misf_G4 → YER019W_misf_G5 in the endoplasmic reticulum. YER019W_Survaliancecplx formation of misfoled protein_Yos9p_Hrd3p_Hrd1p_Usa1p_Der1p, no gene assigned.
- YER019W_misf → YER019W_misf2 in the endoplasmic reticulum. YER019W_cycle_accumulation, no gene assigned.
- 120 H2O + 120 ATP + YER019W_misf2 → 120 H+ + 120 phosphate + 120 ADP + YER019W_misfolding_acc in the endoplasmic reticulum. YER019W cycle accumulation sec acc kar2p complex, no gene assigned.
- YER019W_misf_G6 → YER019W_misfolding in the cytoplasm. YER019W ERAD sec Dsk2p Rad23p Uba1p complex, no gene assigned.
- YER019W_misfolding → YER019W_subunit in the cytoplasm. YER019W_degradation_misfolding_c, no gene assigned.
- 620 H2O + 620 ATP + YER019W_subunit → 620 H+ + 620 phosphate + 25 L-glutamate + 7 L-methionine + 40 L-alanine + 20 L-glutamine + 620 ADP + 27 L-aspartate + 27 L-glycine + 29 L-arginine + 16 L-asparagine + 39 L-serine + 10 L-cysteine + 16 L-histidine + 32 L-isoleucine + 17 L-proline + 27 L-threonine + 10 L-tryptophan + 18 L-tyrosine + 50 L-leucine + 23 L-lysine + 21 L-phenylalanine + 24 L-valine in the cytoplasm. r_YER019W_subunit_degradation, no gene assigned.
- H2O + GTP + YER019W → H+ + phosphate + GDP + YER019W_COP_coated in the endoplasmic reticulum. YER019W_COPII_TransM_ERGL1B_sec_Sec12p_Sar1p_Sec23p_Sec24p_Bet1p_Bos1p_complex Pre budding complex forming for soluble proteins, no gene assigned.
- YER019W → YER019W_mature in the Golgi. YER019W Mature, no gene assigned.
- 7 H2O + 7 ATP + YER026C → 7 H+ + 7 phosphate + 7 ADP + YER026C_misf in the endoplasmic reticulum. YER026C ERAD misfold sec Kar2p complex, no gene assigned.
- YER026C_misf → YER026C_misf_G1 in the endoplasmic reticulum. YER026C_ERAD2B, no gene assigned.
- YER026C_misf_G1 → YER026C_misf_G2 in the endoplasmic reticulum. YER026C_ER no real function3, no gene assigned.
- YER026C_misf_G2 → YER026C_misf_G3 in the endoplasmic reticulum. YER026C_ER no real function4, no gene assigned.
- YER026C_misf_G3 → YER026C_misf_G4 in the endoplasmic reticulum. YER026C_GPImisfoldII, no gene assigned.
- YER026C_misf_G4 → YER026C_misf_G5 in the endoplasmic reticulum. YER026C_Survaliancecplx formation of misfoled protein_Yos9p_Hrd3p_Hrd1p_Usa1p_Der1p, no gene assigned.
- YER026C_misf → YER026C_misf2 in the endoplasmic reticulum. YER026C_cycle_accumulation, no gene assigned.
- 70 H2O + 70 ATP + YER026C_misf2 → 70 H+ + 70 phosphate + 70 ADP + YER026C_misfolding_acc in the endoplasmic reticulum. YER026C cycle accumulation sec acc kar2p complex, no gene assigned.
- YER026C_misf_G6 → YER026C_misfolding in the cytoplasm. YER026C ERAD sec Dsk2p Rad23p Uba1p complex, no gene assigned.
- YER026C_misfolding → YER026C_subunit in the cytoplasm. YER026C_degradation_misfolding_c, no gene assigned.
- 358 H2O + 358 ATP + YER026C_subunit → 358 H+ + 358 phosphate + 11 L-glutamate + 12 L-methionine + 19 L-alanine + 7 L-glutamine + 358 ADP + 18 L-aspartate + 19 L-glycine + 14 L-arginine + 9 L-asparagine + 21 L-serine + 5 L-cysteine + 9 L-histidine + 19 L-isoleucine + 14 L-proline + 16 L-threonine + 6 L-tyrosine + 27 L-leucine + 9 L-lysine + 26 L-phenylalanine + 16 L-valine in the cytoplasm. r_YER026C_subunit_degradation, no gene assigned.
- H2O + GTP + YER026C → H+ + phosphate + GDP + YER026C_COP_coated in the endoplasmic reticulum. YER026C_s_COPII_normal_ERGL1A_sec_Sec12p_Sar1p_Sec23p_Sec24p_Erv29p_Bet1p_Bos1p_complex Pre budding complex forming for soluble proteins, no gene assigned.
- YER026C → YER026C_mature in the Golgi. YER026C Mature, no gene assigned.
- YER026C_mature → YER026C_folding in the endoplasmic reticulum. YER026C_mature_GLER3_final demand, no gene assigned.
- YER037W_peptide → YER037W_folding in the nucleus. YER037W folding into n, no gene assigned.
- YER037W_folding → YER037W_misfolding in the nucleus. YER037W Misfolding, no gene assigned.
- YER037W_misfolding → YER037W_subunit in the nucleus. YER037W Misfolding, no gene assigned.
- YER042W_peptide → YER042W_folding in the nucleus. YER042W folding into n, no gene assigned.
- YER042W_folding → YER042W_misfolding in the nucleus. YER042W Misfolding, no gene assigned.
- YER042W_misfolding → YER042W_subunit in the nucleus. YER042W Misfolding, no gene assigned.
- YER053C_peptide → YER053C_folding in the mitochondrion. YER053C folding into m, no gene assigned.
- YER053C_folding → YER053C_misfolding in the mitochondrion. YER053C Misfolding, no gene assigned.
- YER053C_misfolding → YER053C_subunit in the mitochondrion. YER053C Misfolding, no gene assigned.
- 13 H2O + 13 ATP + YER056C → 13 H+ + 13 phosphate + 13 ADP + YER056C_misf in the endoplasmic reticulum. YER056C ERAD misfold sec Kar2p complex, no gene assigned.
- YER056C_misf → YER056C_misf_G1 in the endoplasmic reticulum. YER056C_ERAD2B, no gene assigned.
- YER056C_misf_G1 → YER056C_misf_G2 in the endoplasmic reticulum. YER056C_ER no real function3, no gene assigned.
- YER056C_misf_G2 → YER056C_misf_G3 in the endoplasmic reticulum. YER056C_ER no real function4, no gene assigned.
- YER056C_misf_G3 → YER056C_misf_G4 in the endoplasmic reticulum. YER056C_GPImisfoldII, no gene assigned.
- YER056C_misf_G4 → YER056C_misf_G5 in the endoplasmic reticulum. YER056C_Survaliancecplx formation of misfoled protein_Yos9p_Hrd3p_Hrd1p_Usa1p_Der1p, no gene assigned.
- YER056C_misf → YER056C_misf2 in the endoplasmic reticulum. YER056C_cycle_accumulation, no gene assigned.
- 130 H2O + 130 ATP + YER056C_misf2 → 130 H+ + 130 phosphate + 130 ADP + YER056C_misfolding_acc in the endoplasmic reticulum. YER056C cycle accumulation sec acc kar2p complex, no gene assigned.
- YER056C_misf_G6 → YER056C_misfolding in the cytoplasm. YER056C ERAD sec Dsk2p Rad23p Uba1p complex, no gene assigned.
- YER056C_misfolding → YER056C_subunit in the cytoplasm. YER056C_degradation_misfolding_c, no gene assigned.
- 692 H2O + 692 ATP + YER056C_subunit → 692 H+ + 692 phosphate + 24 L-glutamate + 17 L-methionine + 58 L-alanine + 10 L-glutamine + 692 ADP + 15 L-aspartate + 51 L-glycine + 11 L-arginine + 27 L-asparagine + 41 L-serine + 7 L-cysteine + 5 L-histidine + 45 L-isoleucine + 15 L-proline + 26 L-threonine + 15 L-tryptophan + 25 L-tyrosine + 46 L-leucine + 18 L-lysine + 39 L-phenylalanine + 39 L-valine in the cytoplasm. r_YER056C_subunit_degradation, no gene assigned.
- H2O + GTP + YER056C → H+ + phosphate + GDP + YER056C_COP_coated in the endoplasmic reticulum. YER056C_COPII_TransM_ERGL1B_sec_Sec12p_Sar1p_Sec23p_Sec24p_Bet1p_Bos1p_complex Pre budding complex forming for soluble proteins, no gene assigned.
- YER056C → YER056C_mature in the Golgi. YER056C Mature, no gene assigned.
- 13 H2O + 13 ATP + YER060W → 13 H+ + 13 phosphate + 13 ADP + YER060W_misf in the endoplasmic reticulum. YER060W ERAD misfold sec Kar2p complex, no gene assigned.
- YER060W_misf → YER060W_misf_G1 in the endoplasmic reticulum. YER060W_ERAD2B, no gene assigned.
- YER060W_misf_G1 → YER060W_misf_G2 in the endoplasmic reticulum. YER060W_ER no real function3, no gene assigned.
- YER060W_misf_G2 → YER060W_misf_G3 in the endoplasmic reticulum. YER060W_ER no real function4, no gene assigned.
- YER060W_misf_G3 → YER060W_misf_G4 in the endoplasmic reticulum. YER060W_GPImisfoldII, no gene assigned.
- YER060W_misf_G4 → YER060W_misf_G5 in the endoplasmic reticulum. YER060W_Survaliancecplx formation of misfoled protein_Yos9p_Hrd3p_Hrd1p_Usa1p_Der1p, no gene assigned.
- YER060W_misf → YER060W_misf2 in the endoplasmic reticulum. YER060W_cycle_accumulation, no gene assigned.
- 130 H2O + 130 ATP + YER060W_misf2 → 130 H+ + 130 phosphate + 130 ADP + YER060W_misfolding_acc in the endoplasmic reticulum. YER060W cycle accumulation sec acc kar2p complex, no gene assigned.
- YER060W_misf_G6 → YER060W_misfolding in the cytoplasm. YER060W ERAD sec Dsk2p Rad23p Uba1p complex, no gene assigned.
- YER060W_misfolding → YER060W_subunit in the cytoplasm. YER060W_degradation_misfolding_c, no gene assigned.
- 686 H2O + 686 ATP + YER060W_subunit → 686 H+ + 686 phosphate + 22 L-glutamate + 15 L-methionine + 58 L-alanine + 9 L-glutamine + 686 ADP + 17 L-aspartate + 46 L-glycine + 15 L-arginine + 24 L-asparagine + 34 L-serine + 8 L-cysteine + 7 L-histidine + 43 L-isoleucine + 19 L-proline + 30 L-threonine + 14 L-tryptophan + 28 L-tyrosine + 47 L-leucine + 15 L-lysine + 37 L-phenylalanine + 41 L-valine in the cytoplasm. r_YER060W_subunit_degradation, no gene assigned.
- H2O + GTP + YER060W → H+ + phosphate + GDP + YER060W_COP_coated in the endoplasmic reticulum. YER060W_COPII_TransM_ERGL1B_sec_Sec12p_Sar1p_Sec23p_Sec24p_Bet1p_Bos1p_complex Pre budding complex forming for soluble proteins, no gene assigned.
- YER060W → YER060W_mature in the Golgi. YER060W Mature, no gene assigned.
- 13 H2O + 13 ATP + YER060W_A → 13 H+ + 13 phosphate + 13 ADP + YER060W_A_misf in the endoplasmic reticulum. YER060W A ERAD misfold sec Kar2p complex, no gene assigned.
- YER060W_A_misf → YER060W_A_misf_G1 in the endoplasmic reticulum. YER060W_A_ERAD2B, no gene assigned.
- YER060W_A_misf_G1 → YER060W_A_misf_G2 in the endoplasmic reticulum. YER060W_A_ER no real function3, no gene assigned.
- YER060W_A_misf_G2 → YER060W_A_misf_G3 in the endoplasmic reticulum. YER060W_A_ER no real function4, no gene assigned.
- YER060W_A_misf_G3 → YER060W_A_misf_G4 in the endoplasmic reticulum. YER060W A GPImisfoldII, no gene assigned.
- YER060W_A_misf_G4 → YER060W_A_misf_G5 in the endoplasmic reticulum. YER060W_A_Survaliancecplx formation of misfoled protein_Yos9p_Hrd3p_Hrd1p_Usa1p_Der1p, no gene assigned.
- YER060W_A_misf → YER060W_A_misf2 in the endoplasmic reticulum. YER060W_A_cycle_accumulation, no gene assigned.
- 130 H2O + 130 ATP + YER060W_A_misf2 → 130 H+ + 130 phosphate + 130 ADP + YER060W_A_misfolding_acc in the endoplasmic reticulum. YER060W A cycle accumulation sec acc kar2p complex, no gene assigned.
- YER060W_A_misf_G6 → YER060W_A_misfolding in the cytoplasm. YER060W A ERAD sec Dsk2p Rad23p Uba1p complex, no gene assigned.
- YER060W_A_misfolding → YER060W_A_subunit in the cytoplasm. YER060W_A_degradation_misfolding_c, no gene assigned.
- 689 H2O + 689 ATP + YER060W_A_subunit → 689 H+ + 689 phosphate + 21 L-glutamate + 16 L-methionine + 62 L-alanine + 7 L-glutamine + 689 ADP + 18 L-aspartate + 54 L-glycine + 13 L-arginine + 27 L-asparagine + 37 L-serine + 9 L-cysteine + 5 L-histidine + 42 L-isoleucine + 17 L-proline + 23 L-threonine + 14 L-tryptophan + 25 L-tyrosine + 49 L-leucine + 16 L-lysine + 35 L-phenylalanine + 41 L-valine in the cytoplasm. r_YER060W_A_subunit_degradation, no gene assigned.
- H2O + GTP + YER060W_A → H+ + phosphate + GDP + YER060W_A_COP_coated in the endoplasmic reticulum. YER060W_A_COPII_TransM_ERGL1B_sec_Sec12p_Sar1p_Sec23p_Sec24p_Bet1p_Bos1p_complex Pre budding complex forming for soluble proteins, no gene assigned.
- YER060W_A → YER060W_A_mature in the Golgi. YER060W_A Mature, no gene assigned.
- YER061C_peptide → YER061C_folding in the mitochondrion. YER061C folding into m, no gene assigned.
- YER061C_folding → YER061C_misfolding in the mitochondrion. YER061C Misfolding, no gene assigned.
- YER061C_misfolding → YER061C_subunit in the mitochondrion. YER061C Misfolding, no gene assigned.
- YER069W_peptide → YER069W_folding in the mitochondrion. YER069W folding into m, no gene assigned.
- YER069W_folding → YER069W_misfolding in the mitochondrion. YER069W Misfolding, no gene assigned.
- YER069W_misfolding → YER069W_subunit in the mitochondrion. YER069W Misfolding, no gene assigned.
- 22.225 H2O + 22.225 ATP + YER070W → 22.225 H+ + 22.225 phosphate + 22.225 ADP + YER070W_Kar2ATPcplx in the endoplasmic reticulum. YER070W_DSB_PDI_BIP_NEFS_complex Formation of folding complex with Kar2ATP and disulfide bond formation, no gene assigned.
- YER070W_DSB_misf_G6 → YER070W_misfolding in the cytoplasm. YER070W DSB ERAD sec Dsk2p Rad23p Uba1p complex, no gene assigned.
- YER070W_misfolding → YER070W_subunit in the cytoplasm. YER070W_degradation_misfolding_c, no gene assigned.
- 1154 H2O + 1154 ATP + YER070W_subunit → 1154 H+ + 1154 phosphate + 58 L-glutamate + 28 L-methionine + 77 L-alanine + 32 L-glutamine + 1154 ADP + 50 L-aspartate + 50 L-glycine + 42 L-arginine + 43 L-asparagine + 64 L-serine + 14 L-cysteine + 17 L-histidine + 59 L-isoleucine + 43 L-proline + 58 L-threonine + 10 L-tryptophan + 43 L-tyrosine + 69 L-leucine + 53 L-lysine + 31 L-phenylalanine + 48 L-valine in the cytoplasm. r_YER070W_subunit_degradation, no gene assigned.